Carbohydrate Metabolism in an organism or community that the file does not name
Subsystem of CBE_2026 (Harry-Pollitt/cbe_draft_gem), a genome-scale metabolic model of an organism or community that the file does not name. It holds 9 reactions and 8 genes.
The model file names no subsystems; reactions are grouped by the subsystem or pathway that their identifiers have in BiGG, VMH, KEGG or MetaCyc, so a group may be only a fragment of its pathway.

1. 6-phospho-beta-galactosidase, EC 3.2.1.85
   H2O + Lactose-6-phosphate ⇌ D-Galactose 6-phosphate + D-Glucose  (cytosol)
   Genes: LKBDOH_04020

2. Acetolactate decarboxylase, EC 4.1.1.5
   (S)-2-Acetolactate + H+ → R Acetoin + CO2  (cytosol)
   Genes: LKBDOH_01180

3. Acetate CoA ligase AMP-forming
   Acetate + ATP → Acetyl adenylate + Diphosphate  (cytosol)
   Genes: LKBDOH_00068

4. Acetyl adenylate CoA ligase AMP-forming
   Acetyl adenylate + CoA ⇌ Acetyl-CoA + AMP  (cytosol)
   Genes: LKBDOH_00068

5. Arabino-3-hexulose-6-P Isomerase
   D-Fructose 6-phosphate → Arabino-3-hexulose-6-P  (cytosol)
   Genes: LKBDOH_03702

6. Ribulose-5-P Synthetase
   Arabino-3-hexulose-6-P → Formaldehyde + D-Ribulose 5-phosphate  (cytosol)
   Genes: LKBDOH_03703

7. N-acetyl-D-mannosamine kinase, EC 2.7.1.60
   N-Acetyl-D-mannosamine + ATP → N-Acetyl-D-mannosamine 6-phosphate + ADP + H+  (cytosol)
   Genes: LKBDOH_01073

8. Gluconokinase, EC 2.7.1.12
   ATP + D-Gluconate → 6-Phospho-D-gluconate + ADP + H+  (cytosol)
   Genes: LKBDOH_02990

9. Phosphoglycolate phosphatase, EC 3.1.3.18, 3.1.3.29, 5.4.2.4
   2-Phosphoglycolate + H2O → Glycolate + Phosphate  (cytosol)
   Genes: LKBDOH_02783

Genes: LKBDOH_04020, LKBDOH_00068, LKBDOH_01180, LKBDOH_03702, LKBDOH_01073, LKBDOH_02990, LKBDOH_02783, LKBDOH_03703